E3M18 (sirno/niche_expansion_data): Lysine metabolism
Organism: an organism or community that the file does not name
16 reactions and 9 genes.
The model file names no subsystems; reactions are grouped by the subsystem or pathway that their identifiers have in BiGG, VMH, KEGG or MetaCyc, so a group may be only a fragment of its pathway.

1. Lysine oxygenase (LYSMO), EC 1.13.12.2
   L-Lysine + O2 => CO2 + H+ + H2O + 5-Aminopentanamide  (cytosol)

2. APENTAMAH, EC 3.5.1.30
   H2O + 5-Aminopentanamide => 5-Aminopentanoate + Ammonia  (cytosol)
   Genes: SEED_fig_6666666_289143_peg_458

3. 5-aminopentanoate:2-oxoglutarate aminotransferase (APTNAT), EC 2.6.1.48
   2-Oxoglutarate + 5-Aminopentanoate <=> L-Glutamate + 5-Oxopentanoate  (cytosol)
   Genes: SEED_fig_6666666_289143_peg_121

4. 2 aminoadipate transaminase (AATA), EC 2.6.1.39
   L-Glutamate + 2 Oxoadipate <=> 2-Oxoglutarate + L 2 Aminoadipate  (cytosol)

5. D Lysine2 oxoglutarate aminotransferase (DLYSOXGAT)
   2-Oxoglutarate + D-Lysine <=> D-Glutamate + 6-Amino-2-oxohexanoate  (cytosol)

6. PPD2CSPp spontaneous cyclization reaction (AOXHEXCYCL)
   6-Amino-2-oxohexanoate <=> H2O + Delta1-Piperideine-2-carboxylate  (cytosol)

7. L PipecolateNADP 2 oxidoreductase (1PPDCRc), EC 1.5.1.21
   H+ + NADPH + Delta1-Piperideine-2-carboxylate => NADP+ + L-Pipecolate  (cytosol)

8. L Pipecolateoxygen 1 6 oxidoreductase (LPCOXc), EC 1.5.3.7
   O2 + L-Pipecolate => H+ + Hydrogen peroxide + 2,3,4,5-Tetrahydropyridine-2-carboxylate  (cytosol)

9. AAPSAS (AADSACYCL), EC 1.2.1.31, 1.4.1.18
   H+ + H2O + 2,3,4,5-Tetrahydropyridine-2-carboxylate <=> L 2 Aminoadipate 6 semialdehyde  (cytosol)

10. L-aminoadipate-semialdehyde dehydrogenase (NADH) (AASAD3), EC 1.2.1.31
   H2O + NAD+ + L 2 Aminoadipate 6 semialdehyde => 2 H+ + NADH + L 2 Aminoadipate  (cytosol)
   Genes: SEED_fig_6666666_289143_peg_518

11. Glutarate-semialdehyde:NAD+ oxidoreductase (OXPTNDH), EC 1.2.1.20
   H2O + NAD+ + 5-Oxopentanoate => 2 H+ + NADH + Glutarate  (cytosol)
   Genes: SEED_fig_6666666_289143_peg_1377 or SEED_fig_6666666_289143_peg_2381 or SEED_fig_6666666_289143_peg_3906

12. Glutaryl-CoA synthetase (GLCOAS), EC 6.2.1.6
   ATP + CoA + Glutarate => ADP + Phosphate + Glutaryl-CoA  (cytosol)
   Genes: SEED_fig_6666666_289143_peg_914

13. Glutaryl-CoA dehydrogenase (citosol) (GLUTCOADHc), EC 1.3.99.7
   FAD + H+ + Glutaryl-CoA => Crotonoyl-CoA + CO2 + FADH2  (cytosol)
   Genes: SEED_fig_6666666_289143_peg_3874

14. Lysine racemase (LYSRC), EC 5.1.1.9
   L-Lysine <=> D-Lysine  (cytosol)

15. 2 Oxoadipatelipoamde 2 oxidoreductase decarboxylating and acceptor succinylating (OXOADLR), EC 1.2.4.2
   H+ + 2 Oxoadipate + Lipoamide => CO2 + S-Glutaryldihydrolipoamide  (cytosol)

16. Glutaryl CoAdihydrolipoamide S succinyltransferase (GLCOASYNT), EC 2.3.1.61
   CoA + S-Glutaryldihydrolipoamide => Dihydrolipoamide + Glutaryl-CoA  (cytosol)
   Genes: SEED_fig_6666666_289143_peg_1731

Genes: SEED_fig_6666666_289143_peg_518, SEED_fig_6666666_289143_peg_458, SEED_fig_6666666_289143_peg_121, SEED_fig_6666666_289143_peg_914, SEED_fig_6666666_289143_peg_1731, SEED_fig_6666666_289143_peg_3874, SEED_fig_6666666_289143_peg_1377, SEED_fig_6666666_289143_peg_2381, SEED_fig_6666666_289143_peg_3906